Nicotinate and nicotinamide metabolism in Blautia wexlerae (metagenomic species pangenome msp_0076)
Subsystem of Gut microbiome atlas model msp_0076, a genome-scale metabolic model of Blautia wexlerae (metagenomic species pangenome msp_0076). It holds 18 reactions.
The model file names no subsystems; reactions are grouped by the subsystem or pathway that their identifiers have in BiGG, VMH, KEGG or MetaCyc, so a group may be only a fragment of its pathway.

1. NAD+ phosphohydrolase, EC 3.6.1.22, 3.6.1.9
   H2O + NAD → AMP + Nicotinamide ribonucleotide  (cytosol)

2. ATP:nicotinamide-nucleotide adenylyltransferase, EC 2.7.7.1, 2.7.7.18
   ATP + Nicotinamide ribonucleotide ⇌ NAD + PPi  (cytosol)

3. Nicotinamide-D-ribonucleotide amidohydrolase, EC 3.5.1.42
   H2O + Nicotinamide ribonucleotide → NH3 + Nicotinate ribonucleotide  (cytosol)

4. Nicotinate D-ribonucleotide:pyrophosphate phosphoribosyltransferase, EC 2.4.2.11
   PPi + Nicotinate ribonucleotide ⇌ H+ + PRPP + Niacin  (cytosol)

5. Nicotinate-nucleotide:pyrophosphate phosphoribosyltransferase, EC 2.4.2.19
   CO2 + PPi + Nicotinate ribonucleotide ⇌ 2 H+ + PRPP + Quinolinate  (cytosol)

6. Nicotinate D-ribonucleoside:orthophosphate ribosyltransferase, EC 2.4.2.1
   Phosphate + Nicotinate D-ribonucleoside ⇌ Niacin + Ribose 1-phosphate  (cytosol)

7. N-Ribosylnicotinamide:orthophosphate ribosyltransferase, EC 2.4.2.1
   Phosphate + N-Ribosylnicotinamide ⇌ Nicotinamide + Ribose 1-phosphate  (cytosol)

8. Nicotinamide amidohydrolase, EC 3.5.1.19
   H2O + Nicotinamide → NH3 + Niacin  (cytosol)

9. ATP:nicotinamide-nucleotide adenylyltransferase, EC 2.7.7.1, 2.7.7.18
   ATP + Nicotinate ribonucleotide ⇌ PPi + Deamido-NAD  (cytosol)

10. Deamido-NAD+:L-glutamine amido-ligase (AMP-forming), EC 6.3.5.1
   H2O + ATP + L-Glutamine + Deamido-NAD → NAD + PPi + AMP + L-Glutamate  (cytosol)

11. Deamino-NAD+ nucleotidohydrolase, EC 3.6.1.9, 3.6.1.22
   H2O + Deamido-NAD → AMP + Nicotinate ribonucleotide  (cytosol)

12. Nicotinate D-ribonucleotide phosphohydrolase, EC 3.1.3.5
   H2O + Nicotinate ribonucleotide → Phosphate + H+ + Nicotinate D-ribonucleoside  (cytosol)

13. Nicotinamide ribonucleotide phosphohydrolase, EC 3.1.3.5
   H2O + Nicotinamide ribonucleotide → Phosphate + H+ + N-Ribosylnicotinamide  (cytosol)

14. N-Ribosylnicotinamide ribohydrolase, EC 3.2.2.1
   H2O + N-Ribosylnicotinamide → H+ + D-Ribose + Nicotinamide  (cytosol)

15. ATP:NAD+ 2'-phosphotransferase, EC 2.7.1.23
   ATP + NAD → NADP + ADP  (cytosol)

16. L-aspartate oxidase, EC 1.4.3.16
   O2 + L-Aspartate → H2O2 + H+ + Iminoaspartate  (cytosol)

17. quinolinate synthase, EC 2.5.1.72
   Glycerone-phosphate + Iminoaspartate → 2 H2O + Phosphate + H+ + Quinolinate  (cytosol)

18. nicotinate:NADP+ 6-oxidoreductase (hydroxylating), EC 1.17.1.5
   NADPH + H+ + 6-Hydroxynicotinate → H2O + NADP + Niacin  (cytosol)